Geobacillus_kaustophilus_HTA426_SEED_model (yw595/SEED): Methionine Salvage
Organism: Geobacillus kaustophilus HTA426
7 reactions and 7 genes.

1. 2,3-diketo-5-methylthiopentyl-1-phosphate enolase (rxn05105), EC 3.1.3.77
   H+ + 2-Hydroxy-3-keto-5-methylthiopentenyl-1-phosphate -> 2,3-diketo5-methylthio-1-phosphopentane  (cytosol)
   Genes: peg.1819

2. 2-hydroxy-3-keto-5-methylthiopentenyl-1-phosphate phophatase (rxn05106), EC 3.1.3.77
   H2O + 2-Hydroxy-3-keto-5-methylthiopentenyl-1-phosphate -> Phosphate + H+ + 1,2-dihydroxy-3-keto-5-methylthiopentene  (cytosol)
   Genes: peg.1820

3. 1,2-dihydroxy-5-(methylthio)pent-1-en-3-one:oxygen oxidoreductase (rxn05092), EC 1.13.11.54
   O2 + 1,2-dihydroxy-3-keto-5-methylthiopentene -> Formate + H+ + 4-methylthio 2-oxobutyrate  (cytosol)
   Genes: peg.1822

4. 2-keto-4-methylthiobutyrate transamination (rxn05108), EC 2.6.1.5
   L-Glutamate + 4-methylthio 2-oxobutyrate <-> 2-Oxoglutarate + L-Methionine  (cytosol)
   Genes: peg.1763

5. ATP:S5-methyl-5-thio-D-ribose 1-phosphotransferase (rxn02894), EC 2.7.1.100
   ATP + 5-Methylthio-D-ribose <-> ADP + methylthioribose-1-phosphate  (cytosol)
   Genes: peg.1761

6. 5-Methylthio-5-deoxy-D-ribose-1-phosphate ketol-isomerase (rxn03057), EC 5.3.1.23
   methylthioribose-1-phosphate <-> methylthioribulose-1-phosphate  (cytosol)
   Genes: peg.1760

7. S-Methyl-5-thio-D-ribulose-1-phosphate hydro-lyase (rxn05104), EC 4.2.1.109
   methylthioribulose-1-phosphate -> H2O + 2,3-diketo5-methylthio-1-phosphopentane  (cytosol)
   Genes: peg.1821